Peptide metabolism in Escherichia coli DEC10B
Subsystem of AGORA2 Escherichia coli DEC10B, a genome-scale metabolic model of Escherichia coli DEC10B, version 2.01. It holds 18 reactions and 10 genes.

reaction | equation | compartment | EC | gene rule | PMID
Hydrolysis of L-alanyl-L-aspartate | L-alanyl-L-aspartate + H2O ⇌ L-alanine + L-aspartate | cytosol | 3.4.11.23 | (BE88_RS02255 or WP_001018204.1) or BE88_RS28995 or BE88_RS18405 or BE88_RS07480 or BE88_RS02920 or BE88_RS06665 or (WP_000133582.1 or BE88_RS19350) or (BE88_RS06665 or BE88_RS00930) | -
Hydrolysis of L-alanyl-L-glutamine | L-alanyl-L-glutamine + H2O ⇌ L-alanine + L-glutamine | cytosol | 3.4.11.23 | (WP_001018204.1 or BE88_RS02255) or BE88_RS28995 or BE88_RS18405 or BE88_RS07480 or BE88_RS02920 or BE88_RS06665 or (WP_000133582.1 or BE88_RS19350) or (BE88_RS06665 or BE88_RS00930) | -
Hydrolysis of L-alanyl-L-glutamate | L-alanyl-L-glutamate + H2O ⇌ L-alanine + L-glutamate | cytosol | 3.4.11.23 | (WP_001018204.1 or BE88_RS02255) or BE88_RS28995 or BE88_RS18405 or BE88_RS07480 or BE88_RS02920 or BE88_RS06665 or (WP_000133582.1 or BE88_RS19350) or (BE88_RS00930 or BE88_RS06665) | -
Hydrolysis of L-alanylglycine | L-alanylglycine + H2O ⇌ L-alanine + Glycine | cytosol | 3.4.11.23 | (BE88_RS02255 or WP_001018204.1) or BE88_RS28995 or BE88_RS18405 or BE88_RS07480 or BE88_RS02920 or BE88_RS06665 or (BE88_RS19350 or WP_000133582.1) or (BE88_RS00930 or BE88_RS06665) | -
Hydrolysis of L-alanyl-L-histidine | L-alanyl-L-histidine + H2O ⇌ L-alanine + L-histidine | cytosol | 3.4.11.23 | (BE88_RS02255 or WP_001018204.1) or BE88_RS28995 or BE88_RS18405 or BE88_RS07480 or BE88_RS02920 or BE88_RS06665 or (BE88_RS19350 or WP_000133582.1) or (BE88_RS06665 or BE88_RS00930) | -
Hydrolysis of L-alanyl-L-leucine | L-alanyl-L-leucine + H2O ⇌ L-alanine + L-leucine | cytosol | 3.4.11.23 | (WP_001018204.1 or BE88_RS02255) or BE88_RS28995 or BE88_RS18405 or BE88_RS07480 or BE88_RS02920 or BE88_RS06665 or (WP_000133582.1 or BE88_RS19350) or (BE88_RS00930 or BE88_RS06665) | -
Hydrolysis of L-alanyl-L-threonine | L-alanyl-L-threonine + H2O ⇌ L-alanine + L-threonine | cytosol | 3.4.11.23 | (BE88_RS02255 or WP_001018204.1) or BE88_RS28995 or BE88_RS18405 or BE88_RS07480 or BE88_RS02920 or BE88_RS06665 or (BE88_RS19350 or WP_000133582.1) or (BE88_RS06665 or BE88_RS00930) | -
Hydrolysis of L-methionyl-L-alanine | H2O + L-methionyl-L-alanine ⇌ L-alanine + L-methionine | cytosol | 3.4.11.23 | (WP_001018204.1 or BE88_RS02255) or BE88_RS28995 or BE88_RS18405 or BE88_RS07480 or BE88_RS02920 or BE88_RS06665 or (BE88_RS19350 or WP_000133582.1) or (BE88_RS00930 or BE88_RS06665) | -
Hydrolysis of Glycyl-L-methionine | Glycyl-L-methionine + H2O ⇌ Glycine + L-methionine | cytosol | 3.4.11.23 | (WP_001018204.1 or BE88_RS02255) or BE88_RS28995 or BE88_RS18405 or BE88_RS07480 or BE88_RS02920 or BE88_RS06665 or (WP_000133582.1 or BE88_RS19350) or (BE88_RS00930 or BE88_RS06665) | -
Hydrolysis of Glycyl-L-asparagine | Glycyl-L-asparagine + H2O ⇌ L-asparagine + Glycine | cytosol | 3.4.11.23 | (BE88_RS02255 or WP_001018204.1) or BE88_RS28995 or BE88_RS18405 or BE88_RS07480 or BE88_RS02920 or BE88_RS06665 or (WP_000133582.1 or BE88_RS19350) or (BE88_RS06665 or BE88_RS00930) | -
Hydrolysis of Glycyl-L-aspartate | Glycyl-L-aspartate + H2O ⇌ L-aspartate + Glycine | cytosol | 3.4.11.23 | (WP_001018204.1 or BE88_RS02255) or BE88_RS28995 or BE88_RS18405 or BE88_RS07480 or BE88_RS02920 or BE88_RS06665 or (WP_000133582.1 or BE88_RS19350) or (BE88_RS00930 or BE88_RS06665) | -
Hydrolysis of Glycyl-L-glutamine | Glycyl-L-glutamine + H2O ⇌ L-glutamine + Glycine | cytosol | 3.4.11.23 | (BE88_RS02255 or WP_001018204.1) or BE88_RS28995 or BE88_RS18405 or BE88_RS07480 or BE88_RS02920 or BE88_RS06665 or (WP_000133582.1 or BE88_RS19350) or (BE88_RS06665 or BE88_RS00930) | -
Hydrolysis of Glycyl-L-glutamate | Glycyl-L-glutamate + H2O ⇌ L-glutamate + Glycine | cytosol | 3.4.11.23 | (BE88_RS02255 or WP_001018204.1) or BE88_RS28995 or BE88_RS18405 or BE88_RS07480 or BE88_RS02920 or BE88_RS06665 or (BE88_RS19350 or WP_000133582.1) or (BE88_RS06665 or BE88_RS00930) | -
Hydrolysis of Glycylleucine | Glycylleucine + H2O ⇌ Glycine + L-leucine | cytosol | 3.4.11.2 | (BE88_RS02255 or WP_001018204.1) or BE88_RS28995 or BE88_RS18405 or BE88_RS07480 or BE88_RS02920 or BE88_RS06665 or (BE88_RS19350 or WP_000133582.1) or (BE88_RS06665 or BE88_RS00930) | -
Hydrolysis of Glycylphenylalanine | Glycylphenylalanine + H2O ⇌ Glycine + L-phenylalanine | cytosol | 3.4.11.2 | (BE88_RS02255 or WP_001018204.1) or BE88_RS28995 or BE88_RS18405 or BE88_RS07480 or BE88_RS02920 or BE88_RS06665 or (BE88_RS19350 or WP_000133582.1) or (BE88_RS00930 or BE88_RS06665) | -
Hydrolysis of Prolylglycine | Glycylproline + H2O ⇌ Glycine + L-proline | cytosol | 3.4.13.18 | (WP_001018204.1 or BE88_RS02255) or BE88_RS28995 or BE88_RS18405 or BE88_RS07480 or BE88_RS02920 or BE88_RS06665 or (BE88_RS19350 or WP_000133582.1) or (BE88_RS00930 or BE88_RS06665) | -
Hydrolysis of Glycyl-L-tyrosine | Glycyl-L-tyrosine + H2O ⇌ Glycine + L-tyrosine | cytosol | 3.4.11.23 | (BE88_RS02255 or WP_001018204.1) or BE88_RS28995 or BE88_RS18405 or BE88_RS07480 or BE88_RS02920 or BE88_RS06665 or (WP_000133582.1 or BE88_RS19350) or (BE88_RS06665 or BE88_RS00930) | -
Gly-Cys aminopeptidase | Gly-Cys + H2O → L-cysteine + Glycine | cytosol | - | (WP_001018204.1 or BE88_RS02255) or BE88_RS28995 or BE88_RS18405 or BE88_RS07480 or BE88_RS02920 or BE88_RS06665 or (BE88_RS19350 or WP_000133582.1) or (BE88_RS00930 or BE88_RS06665) | -